Phenylalanine, tyrosine and tryptophan biosynthesis in Aeromonas veronii
Subsystem of KBase model GCF_001593245.1, a genome-scale metabolic model of Aeromonas veronii. It holds 19 reactions and 20 genes.
The model file names no subsystems; reactions are grouped by the subsystem or pathway that their identifiers have in BiGG, VMH, KEGG or MetaCyc, so a group may be only a fragment of its pathway.

1. ATP:shikimate 3-phosphotransferase, EC 2.7.1.71
   ATP + Shikimate <-> ADP + H+ + 3-phosphoshikimate  (cytosol)
   Genes: AMS64_RS06610
   KEGG R02412

2. Phosphoenolpyruvate:3-phosphoshikimate 5-O-(1-carboxyvinyl)-transferase, EC 2.5.1.19
   Phosphoenolpyruvate + 3-phosphoshikimate <-> Phosphate + 5-O--1-Carboxyvinyl-3-phosphoshikimate  (cytosol)
   Genes: AMS64_RS11040
   KEGG R03460

3. 5-O-(1-Carboxyvinyl)-3-phosphoshikimate phosphate-lyase (chorismate-forming), EC 4.2.3.5
   5-O--1-Carboxyvinyl-3-phosphoshikimate -> Phosphate + Chorismate  (cytosol)
   Genes: AMS64_RS09930
   KEGG R01714

4. Chorismate pyruvate-lyase (amino-accepting), EC 4.1.3.27
   L-Glutamine + Chorismate -> Pyruvate + L-Glutamate + H+ + Anthranilate  (cytosol)
   Genes: AMS64_RS16885 and AMS64_RS16890
   KEGG R00986

5. N-(5-Phospho-D-ribosyl)anthranilate:pyrophosphate phosphoribosyl-transferase, EC 2.4.2.18
   Anthranilate + PRPP -> PPi + H+ + N-5-phosphoribosyl-anthranilate  (cytosol)
   Genes: AMS64_RS16895
   KEGG R01073

6. N-(5-Phospho-beta-D-ribosyl)anthranilate ketol-isomerase, EC 5.3.1.24
   N-5-phosphoribosyl-anthranilate <-> 1-(2-carboxyphenylamino)-1-deoxyribulose 5-phosphate  (cytosol)
   Genes: AMS64_RS16900
   KEGG R03509

7. 1-(2-Carboxyphenylamino)-1-deoxy-D-ribulose-5-phosphate carboxy-lyase(cyclizing), EC 4.1.1.48
   H+ + 1-(2-carboxyphenylamino)-1-deoxyribulose 5-phosphate -> H2O + CO2 + Indoleglycerol phosphate  (cytosol)
   Genes: AMS64_RS16900
   KEGG R03508

8. (1S,2R)-1-C-(indol-3-yl)glycerol 3-phosphate D-glyceraldehyde-3-phosphate-lyase, EC 4.1.2.8, 4.2.1.20
   Indoleglycerol phosphate <-> Glyceraldehyde3-phosphate + indol  (cytosol)
   Genes: AMS64_RS16910 and AMS64_RS16905
   KEGG R02340

9. L-serine hydro-lyase (adding indole; L-tryptophan-forming), EC 4.2.1.122, 4.2.1.20
   L-Serine + indol -> H2O + L-Tryptophan  (cytosol)
   Genes: AMS64_RS16910 and AMS64_RS16905
   KEGG R00674

10. chorismate pyruvate-lyase (amino-accepting; anthranilate-forming), EC 4.1.3.27
   NH3 + Chorismate -> H2O + Pyruvate + H+ + Anthranilate  (cytosol)
   Genes: AMS64_RS16885 and AMS64_RS16890
   KEGG R00985

11. Chorismate pyruvatemutase, EC 5.4.99.5
   Chorismate -> Prephenate  (cytosol)
   KEGG R01715

12. Prephenate:NAD+ oxidoreductase(decarboxylating), EC 1.3.1.12
   NAD + Prephenate -> NADH + CO2 + p-hydroxyphenylpyruvate  (cytosol)
   Genes: AMS64_RS15305
   KEGG R01728

13. Prephenate:NADP+ oxidoreductase(decarboxylating), EC 1.3.1.13
   NADP + Prephenate -> NADPH + CO2 + p-hydroxyphenylpyruvate  (cytosol)
   Genes: AMS64_RS15305
   KEGG R01730

14. prephenate hydro-lyase (decarboxylating; phenylpyruvate-forming), EC 4.2.1.51, 4.2.1.91
   H+ + Prephenate -> H2O + CO2 + Phenylpyruvate  (cytosol)
   Genes: AMS64_RS18375
   KEGG R01373

15. L-arogenate:2-oxoglutarate aminotransferase, EC 2.6.1.57, 2.6.1.78
   Oxaloacetate + Pretyrosine <-> L-Aspartate + Prephenate  (cytosol)
   Genes: AMS64_RS12385 and AMS64_RS20535
   KEGG R01731

16. Shikimate:NADP+ 3-oxidoreductase, EC 1.1.1.25, 1.1.1.282
   NADP + Shikimate <-> NADPH + H+ + 3-Dehydroshikimate  (cytosol)
   Genes: AMS64_RS22315
   KEGG R02413

17. Phosphoenolpyruvate:D-erythrose-4-phosphate C-(1-carboxyvinyl)transferase (phosphate hydrolysing, 2-carboxy-2-oxoethyl-forming), EC 2.5.1.54, 4.1.2.15
   H2O + Phosphoenolpyruvate + D-Erythrose4-phosphate -> Phosphate + DAHP  (cytosol)
   Genes: AMS64_RS11035 and AMS64_RS12715 and AMS64_RS15975 and AMS64_RS15300
   KEGG R01826

18. 2-Dehydro-3-deoxy-D-arabino-heptonate 7-phosphate phosphate-lyase (cyclyzing), EC 4.2.3.4
   DAHP -> Phosphate + 5-Dehydroquinate  (cytosol)
   Genes: AMS64_RS06615
   KEGG R03083

19. 3-Dehydroquinate hydro-lyase, EC 4.2.1.10
   5-Dehydroquinate -> H2O + 3-Dehydroshikimate  (cytosol)
   Genes: AMS64_RS19005
   KEGG R03084

Genes: AMS64_RS16910, AMS64_RS16905, AMS64_RS06610, AMS64_RS15305, AMS64_RS06615, AMS64_RS16885, AMS64_RS16890, AMS64_RS22315, AMS64_RS18375, AMS64_RS09930, AMS64_RS12385, AMS64_RS20535, AMS64_RS16900, AMS64_RS16895, AMS64_RS11040, AMS64_RS19005, AMS64_RS11035, AMS64_RS12715, AMS64_RS15975, AMS64_RS15300